Glyoxylate and dicarboxylate metabolism in Streptococcus sanguinis ATCC 49296
Subsystem of AGORA2 Streptococcus sanguinis ATCC 49296, a genome-scale metabolic model of Streptococcus sanguinis ATCC 49296, version 2.01. It holds 3 reactions and 5 genes.

reaction | equation | compartment | EC | gene rule | PMID
EMGL: 3-Ethylmalate glyoxylate-lyase (CoA-butanoylating) | 3-Ethylmalate + CoA + H+ <=> Butanoyl-CoA + glyoxylate + H2O | cytosol | - | WP_000615013.1 or WP_000923402.1 | -
LCARS: lacaldehyde reductase (S-propane-1,2-diol forming) | H+ + (S)-lactaldehyde + NADH <=> (S)-propane-1,2-diol + NAD+ | cytosol | 1.1.1.77 | WP_000190392.1 or WP_000190392.1 | -
PGLYCP: Phosphoglycolate Phosphatase | 2-phosphonatoglycolate(3-) + H2O => glycolate + phosphate | cytosol | 3.1.3.18 | WP_001139314.1 or HMPREF8578_RS05000 | -

Genes: WP_000615013.1, WP_000923402.1, WP_000190392.1, WP_001139314.1, HMPREF8578_RS05000